AGORA2 Clostridium botulinum F str 230613: CoA synthesis
Organism: Clostridium botulinum F str 230613
12 reactions and 12 genes.

1. acyl-carrier protein synthase (ACPS1), EC 2.7.8.7
   apoprotein + CoA → acyl carrier protein + H+ + adenosine 3,5-bismonophosphate(4-)  (cytosol)
   Genes: ((g.3249.peg.2648)) or ((g.3249.peg.2886))

2. ATP:Pantothenate 4-Phosphotransferase (r0578), EC 2.7.1.33
   ATP + pantetheine ⇌ ADP + H+ + Pantetheine 4-phosphate  (cytosol)
   Genes: 758678.3.3819_9.peg

3. Phosphopantetheine Adenylyltransferase (Ec 2.7.7.3) (PTPAT)
   ATP + H+ + Pantetheine 4-phosphate → Dephospho-CoA + Diphosphate  (cytosol)
   Genes: 758678.3.2623_15.peg

4. Dephospho Coenzyme A Kinase (DPCOAK), EC 2.7.1.24
   ATP + Dephospho-CoA → ADP + CoA + H+  (cytosol)
   Genes: 758678.3.3187_12.peg

5. 2 dehydropantoate formaldehyde lyase 3 methyl 2 oxobutanoate forming (2DHPL)
   2-Dehydropantoate ⇌ 3-methyl-2-oxobutanoate + formaldehyde  (cytosol)
   Genes: g.3249.peg.2946

6. 3-methyl-2-oxobutanoate hydroxymethyltransferase (MOHMT), EC 2.1.2.11
   3-methyl-2-oxobutanoate + H2O + 5,10-Methylenetetrahydrofolate → 2-Dehydropantoate + 5,6,7,8-Tetrahydrofolate  (cytosol)
   Genes: 758678.3.462.peg or 758678.3.463.peg

7. 2-dehydropantoate 2-reductase (DPR), EC 1.1.1.169
   2-Dehydropantoate + H+ + NADPH → NADP+ + (R)-Pantoate  (cytosol)
   Genes: 758678.3.1231.peg

8. pantothenate synthase (PANTS), EC 6.3.2.1
   beta-alanine + ATP + (R)-Pantoate → AMP + H+ + (R)-Pantothenate + Diphosphate  (cytosol)
   Genes: 758678.3.461.peg

9. Pantothenate Kinase (PNTK), EC 2.7.1.33
   ATP + (R)-Pantothenate → D-4-Phosphopantothenate + ADP + H+  (cytosol)
   Genes: 758678.3.3819_9.peg

10. Phosphopantothenate-Cysteine Ligase (PPNCL3), EC 6.3.2.-, 6.3.2.5
   D-4-Phosphopantothenate + ATP + L-cysteine → N-((R)-4-Phosphopantothenoyl)-L-cysteine + AMP + H+ + Diphosphate  (cytosol)
   Genes: 758678.3.peg.2644

11. Phosphopantothenoylcysteine Decarboxylase (PPCDC), EC 4.1.1.36
   N-((R)-4-Phosphopantothenoyl)-L-cysteine + H+ → CO2 + Pantetheine 4-phosphate  (cytosol)
   Genes: 758678.3.2644.peg

12. (R)-4-Phosphopantothenate:L-Cysteine Ligase Ec:6.3.2.5 (r0671)
   D-4-Phosphopantothenate + CTP + L-cysteine → N-((R)-4-Phosphopantothenoyl)-L-cysteine + CMP + H+ + Diphosphate  (cytosol)
   Genes: 758678.3.2644.peg